ammonia assimilation cycle III in an organism or community that the file does not name
Subsystem of Fischerella-sp-NIES-3754 (paromita98/RECONSTRUCTION-OF-GENOME-SCALE-METABOLIC-MODEL), a genome-scale metabolic model of an organism or community that the file does not name. It holds 5 reactions and 3 genes.

1. D-Glutamine amidohydrolase, EC 3.5.1.38, 3.5.1.2
   H2O + D-Glutamine → NH3 + D-Glutamate  (cytosol)
   Genes: NZ_AP017305_1_1555660_1555043 and NZ_AP017305_1_4160757_4161434
   KEGG R01579; MetaNetX MNXR107063

2. glutamine synthetase, putative, EC 6.3.1.2
   NH3 + ATP + Undecaprenyl-diphospho-N-acetylmuramoyl-(N-acetylglucosamine)-L-alanyl-D-glutamyl-L-lysyl-D-alanyl-D-alanine → Phosphate + H+ + ADP + Undecaprenyl-diphospho-N-acetylmuramoyl-(N-acetylglucosamine)-L-alanyl-D-glutaminyl-L-lysyl-D-alanyl-D-alanine  (cytosol)
   Genes: NZ_AP017305_1_2644785_2646191

3. glutamine synthetase, putative, EC 6.3.1.2
   NH3 + ATP + Undecaprenyl-diphospho-N-acetylmuramoyl--N-acetylglucosamine-L-ala-D-glu-meso-2-6-diaminopimeloyl-D-ala-D-ala → Phosphate + H+ + ADP + Undecaprenyl-diphospho-N-acetylmuramoyl-(N-acetylglucosamine)-L-alanyl-D-glutaminyl-meso-2,6-diaminopimeloyl-D-alanyl-D-alanine  (cytosol)
   Genes: NZ_AP017305_1_2644785_2646191

4. L-Glutamate:ammonia ligase (ADP-forming), EC 6.3.1.2
   NH3 + ATP + L-Glutamate → Phosphate + H+ + ADP + L-Glutamine  (cytosol)
   Genes: NZ_AP017305_1_2644785_2646191
   KEGG R00253; MetaNetX MNXR100024

5. L-Glutamine amidohydrolase, EC 3.5.1.38, 3.5.1.2
   H2O + L-Glutamine → NH3 + L-Glutamate  (cytosol)
   Genes: NZ_AP017305_1_1555660_1555043 and NZ_AP017305_1_4160757_4161434
   KEGG R00256; MetaNetX MNXR100030

Genes: NZ_AP017305_1_2644785_2646191, NZ_AP017305_1_1555660_1555043, NZ_AP017305_1_4160757_4161434